Purine catabolism in Salmonella enterica subsp enterica serovar Muenchen str 2009K 0951
Subsystem of AGORA2 Salmonella enterica subsp enterica serovar Muenchen str 2009K 0951, a genome-scale metabolic model of Salmonella enterica subsp enterica serovar Muenchen str 2009K 0951, version 2.01. It holds 17 reactions and 23 genes.

reaction | equation | compartment | EC | gene rule | PMID
5aizc decarboxylase | 5-amino-1-(5-phospho-D-ribosyl)imidazole-4-carboxylate + proton → 5-amino-1-(5-phospho-D-ribosyl)imidazole + Carbon dioxide | cytosol | 4.1.1.21 | (L097_RS15755 and L097_RS15750) or L097_RS15750 or L097_RS15755 | -
5-Hydroxyisourate amidohydrolase | 5-Hydroxyisourate + Water ⇌ 5-Hydroxy-2-oxo-4-ureido-2,5-dihydro-1H-imidazole-5-carboxylate + proton | cytosol | - | WP_000126595.1 or WP_017465838.1 or L097_RS23575 | -
Adenosine Deaminase | Adenosine + Water + proton → Inosine + Ammonium | cytosol | 3.5.4.4 | WP_000565564.1 or L097_RS25110 | -
Purine-Nucleoside Phosphorylase (Inosine) | Inosine + hydrogenphosphate ⇌ Hypoxanthine + alpha-D-Ribose 1-phosphate | cytosol | 2.4.2.1, 2.4.2.15 | L097_RS11550 or L097_RS20335 or (WP_001119755.1 or WP_000224870.1) | -
Purine-Nucleoside Phosphorylase (Deoxyinosine) | Deoxyinosine + hydrogenphosphate ⇌ 2-Deoxy-D-ribose 1-phosphate + Hypoxanthine | cytosol | 2.4.2.1, 2.4.2.4 | L097_RS11550 or L097_RS20335 or (WP_000224870.1 or WP_001119755.1) | -
Purine-Nucleoside Phosphorylase (Deoxyadenosine) | 2-deoxyadenosine + hydrogenphosphate ⇌ 2-Deoxy-D-ribose 1-phosphate + Adenine | cytosol | 2.4.2.1 | L097_RS11550 or L097_RS20335 or (WP_000224870.1 or WP_001119755.1) | -
Purine-Nucleoside Phosphorylase (Deoxyguanosine) | Deoxyguanosine + hydrogenphosphate ⇌ 2-Deoxy-D-ribose 1-phosphate + Guanine | cytosol | 2.4.2.1, 2.4.2.4 | L097_RS11550 or L097_RS20335 or (WP_000224870.1 or WP_001119755.1) | -
Guanine Deaminase | Guanine + Water + proton → Ammonium + Xanthine | cytosol | 3.5.4.3 | L097_RS25110 or WP_000565564.1 | -
Xanthine phosphoribosyltransferase, reversible | Diphosphate + Xanthosine 5-phosphate ⇌ 5-Phospho-alpha-D-ribose 1-diphosphate + Xanthine | cytosol | 2.4.2.22, 2.4.2.8 | L097_RS17480 or L097_RS08930 or WP_001292018.1 | -
Purine-Nucleoside Phosphorylase (Guanosine) | Guanosine + hydrogenphosphate ⇌ Guanine + alpha-D-Ribose 1-phosphate | cytosol | 2.4.2.1, 2.4.2.15 | L097_RS11550 or L097_RS20335 or (WP_001119755.1 or WP_000224870.1) | -
Purine nucleoside:orthophosphate ribosyltransferase | Nebularine + hydrogenphosphate ⇌ Purine + alpha-D-Ribose 1-phosphate | cytosol | - | WP_000224870.1 or WP_001119755.1 | -
adenosine hydrolase | Adenosine + Water → Adenine + D-ribose | cytosol | 3.2.2.8 | L097_RS11960 | -
allantoinase | Allantoin + Water → allantoate + proton | cytosol | 3.5.2.5 | L097_RS15700 | -
Allantoate amidinohydrolase | allantoate + Water ⇌ (-)-Ureidoglycolate + Urea | cytosol | 3.5.3.4 | WP_023198005.1 | -
ureidoglycolate dehydrogenase | Nicotinamide adenine dinucleotide + (-)-Ureidoglycolate → proton + Nicotinamide adenine dinucleotide - reduced + Oxalureate | cytosol | 1.1.1.154 | (L097_RS15725 or WP_000104231.1 or WP_020438191.1) or (WP_000104231.1 or L097_RS15725 or WP_020438191.1) | -
(S)-urdglyc[c]:nad[c]P+ oxidoreductase | Nicotinamide adenine dinucleotide phosphate + (-)-Ureidoglycolate ⇌ proton + Nicotinamide adenine dinucleotide phosphate - reduced + Oxalureate | cytosol | 1.1.1.154 | (WP_000104231.1 or L097_RS15725 or WP_020438191.1) or (WP_000104231.1 or L097_RS15725 or WP_020438191.1) | -
5-Nucleotidase (IMP) | Water + IMP → Inosine + hydrogenphosphate | cytosol | 3.1.3.5, 3.1.3.99 | L097_RS09815 or L097_RS01030 or L097_RS11870 | -

Genes: L097_RS15755, L097_RS15750, WP_000126595.1, WP_017465838.1, L097_RS23575, WP_000565564.1, L097_RS25110, L097_RS11960, WP_023198005.1, L097_RS15700, L097_RS09815, L097_RS01030, L097_RS11870, WP_000224870.1, WP_001119755.1, L097_RS11550, L097_RS20335, L097_RS15725, WP_000104231.1, WP_020438191.1, L097_RS17480, L097_RS08930, WP_001292018.1